KBase model GCF_000017405.1: Biotin metabolism
Organism: Brucella anthropi ATCC 49188
3 reactions and 4 genes.
The model file names no subsystems; reactions are grouped by the subsystem or pathway that their identifiers have in BiGG, VMH, KEGG or MetaCyc, so a group may be only a fragment of its pathway.

1. 6-Carboxyhexanoyl-CoA:L-alanine C-carboxyhexanoyltransferase (decarboxylating), EC 2.3.1.47
   L-Alanine + H+ + Pimeloyl-CoA => CoA + CO2 + 8-Amino-7-oxononanoate  (cytosol)
   Genes: OANT_RS14625

2. S-Adenosyl-L-methionine:8-amino-7-oxononanoate aminotransferase, EC 2.6.1.62
   S-Adenosyl-L-methionine + 8-Amino-7-oxononanoate <=> 7-8-Diaminononanoate + S-Adenosyl-4-methylthio-2-oxobutanoate  (cytosol)
   Genes: OANT_RS14790 and OANT_RS14615

3. 7,8-Diaminononanoate:carbon-dioxide cyclo-ligase, EC 6.3.3.3
   ATP + CO2 + 7-8-Diaminononanoate => ADP + Phosphate + 3 H+ + Dethiobiotin  (cytosol)
   Genes: OANT_RS14620

Genes: OANT_RS14790, OANT_RS14615, OANT_RS14620, OANT_RS14625